A KEGG organism pathway
Organism: Mucisphaera calidilacus (Prokaryotes > Bacteria > Planctomycetota > Mucisphaera)
The steps and any description are KEGG's general ones. This genome's genes are matched to them by orthology.

## Reaction sequence 1
1) UMP <=> UDP. ATP + UMP <=> ADP + UDP (R00158, EC 2.7.4.22). Catalysed by uridylate kinase: pyrH (Pan265_21330).
2) UDP <=> UTP. ATP + UDP <=> ADP + UTP (R00156, EC 2.7.4.6). Catalysed by nucleoside-diphosphate kinase: ndk (Pan265_10940).
3) UTP => CTP. ATP + UTP + Ammonia <=> ADP + Orthophosphate + CTP (R00571, EC 6.3.4.2). Catalysed by CTP synthase: pyrG (Pan265_16590). Alternatively: ATP + UTP + L-Glutamine + H2O <=> ADP + Orthophosphate + CTP + L-Glutamate (R00573, EC 6.3.4.2). Catalysed by CTP synthase: pyrG.
4) CTP <=> CDP. ATP + CDP <=> ADP + CTP (R00570, EC 2.7.4.6). Catalysed by nucleoside-diphosphate kinase: ndk.

## Reaction sequence 2
1) L-Aspartate => Iminoaspartate. L-Aspartate + Oxygen <=> Iminoaspartate + Hydrogen peroxide (R00481, EC 1.4.3.16). Catalysed by L-aspartate oxidase: nadB (Pan265_12060).
2) Iminoaspartate => Quinolinate. Quinolinate + 2 H2O + Orthophosphate <=> Iminoaspartate + Glycerone phosphate (R04292, EC 2.5.1.72). Catalysed by quinolinate synthase: nadA (Pan265_06480).
3) Quinolinate => Nicotinate D-ribonucleotide. Nicotinate D-ribonucleotide + Diphosphate + CO2 <=> Quinolinate + 5-Phospho-alpha-D-ribose 1-diphosphate (R03348, EC 2.4.2.19). Catalysed by nicotinate-nucleotide pyrophosphorylase (carboxylating): nadC (Pan265_11460).
4) Nicotinate D-ribonucleotide => Deamino-NAD+. ATP + Nicotinate D-ribonucleotide <=> Diphosphate + Deamino-NAD+ (R03005, EC 2.7.7.18). Catalysed by nicotinate-nucleotide adenylyltransferase: nadD (Pan265_14280).
5) Deamino-NAD+ => NAD+. ATP + Deamino-NAD+ + L-Glutamine + H2O <=> AMP + Diphosphate + NAD+ + L-Glutamate (R00257, EC 6.3.5.1). Catalysed by NAD+ synthase (glutamine-hydrolysing): nadE_2 (Pan265_23230).

## Reaction sequence 3
1) L-Valine <=> 3-Methyl-2-oxobutanoic acid. L-Valine + 2-Oxoglutarate <=> 3-Methyl-2-oxobutanoic acid + L-Glutamate (R01214, EC 2.6.1.42). Catalysed by branched-chain amino acid aminotransferase: ilvE_1 (Pan265_00720).
2) 3-Methyl-2-oxobutanoic acid => 2-Dehydropantoate. 5,10-Methylenetetrahydrofolate + 3-Methyl-2-oxobutanoic acid + H2O <=> Tetrahydrofolate + 2-Dehydropantoate (R01226, EC 2.1.2.11). Catalysed by 3-methyl-2-oxobutanoate hydroxymethyltransferase: panB (Pan265_22680).
3) 2-Dehydropantoate => (R)-Pantoate. (R)-Pantoate + NADP+ <=> 2-Dehydropantoate + NADPH + H+ (R02472, EC 1.1.1.169). Catalysed by 2-dehydropantoate 2-reductase: Pan265_06740.
4) New starting compound: L-Aspartate => beta-Alanine. L-Aspartate <=> beta-Alanine + CO2 (R00489, EC 4.1.1.11). Catalysed by aspartate 1-decarboxylase: panD (Pan265_14660).
5) (R)-Pantoate + beta-Alanine => Pantothenate. ATP + (R)-Pantoate + beta-Alanine <=> AMP + Diphosphate + Pantothenate (R02473, EC 6.3.2.1). Catalysed by pantoate--beta-alanine ligase: panC (Pan265_29080).

## Reaction sequence 4
1) Pantothenate => D-4'-Phosphopantothenate. ATP + Pantothenate <=> ADP + D-4'-Phosphopantothenate (R03018, EC 2.7.1.33). Catalysed by type III pantothenate kinase: coaX (Pan265_17920).
2) D-4'-Phosphopantothenate => (R)-4'-Phosphopantothenoyl-L-cysteine. CTP + D-4'-Phosphopantothenate + L-Cysteine <=> CMP + Diphosphate + (R)-4'-Phosphopantothenoyl-L-cysteine (R04231, EC 6.3.2.5). Catalysed by phosphopantothenoylcysteine decarboxylase / phosphopantothenate---cysteine ligase: coaBC_2 (Pan265_28900).
3) (R)-4'-Phosphopantothenoyl-L-cysteine => Pantetheine 4'-phosphate. (R)-4'-Phosphopantothenoyl-L-cysteine <=> Pantetheine 4'-phosphate + CO2 (R03269, EC 4.1.1.36). Catalysed by phosphopantothenoylcysteine decarboxylase / phosphopantothenate---cysteine ligase: coaBC_2.
4) Pantetheine 4'-phosphate => Dephospho-CoA. ATP + Pantetheine 4'-phosphate <=> Diphosphate + Dephospho-CoA (R03035, EC 2.7.7.3). Catalysed by pantetheine-phosphate adenylyltransferase: coaD (Pan265_07350).
5) Dephospho-CoA => CoA. ATP + Dephospho-CoA <=> ADP + CoA (R00130, EC 2.7.1.24). Catalysed by dephospho-CoA kinase: coaE (Pan265_19680).

## Reaction sequence 5
1) Pimeloyl-[acyl-carrier protein] => 8-Amino-7-oxononanoate. Pimeloyl-[acyl-carrier protein] + L-Alanine <=> 8-Amino-7-oxononanoate + Acyl-carrier protein + CO2 (R10124, EC 2.3.1.47). Catalysed by 8-amino-7-oxononanoate synthase: bioF (Pan265_12270).
2) New starting compound: Pimeloyl-CoA => 8-Amino-7-oxononanoate. Pimeloyl-CoA + L-Alanine <=> 8-Amino-7-oxononanoate + CoA + CO2 (R03210, EC 2.3.1.47). Catalysed by 8-amino-7-oxononanoate synthase: bioF.
3) 8-Amino-7-oxononanoate => 7,8-Diaminononanoate. S-Adenosyl-L-methionine + 8-Amino-7-oxononanoate <=> S-Adenosyl-4-methylthio-2-oxobutanoate + 7,8-Diaminononanoate (R03231, EC 2.6.1.62). Catalysed by adenosylmethionine---8-amino-7-oxononanoate aminotransferase: bioA (Pan265_28610).
4) 7,8-Diaminononanoate => Dethiobiotin. ATP + 7,8-Diaminononanoate + CO2 <=> ADP + Orthophosphate + Dethiobiotin (R03182, EC 6.3.3.3). Catalysed by dethiobiotin synthetase: bioD1 (Pan265_23420).
5) Dethiobiotin => Biotin. Dethiobiotin + Sulfur donor + 2 S-Adenosyl-L-methionine + 2 e- + 2 H+ <=> Biotin + 2 L-Methionine + 2 5'-Deoxyadenosine (R01078, EC 2.8.1.6). Catalysed by biotin synthase: bioB (Pan265_18360).

## Reaction sequence 6
1) IMP => N6-(1,2-Dicarboxyethyl)-AMP. GTP + IMP + L-Aspartate <=> GDP + Orthophosphate + N6-(1,2-Dicarboxyethyl)-AMP (R01135, EC 6.3.4.4). Catalysed by adenylosuccinate synthase: purA (Pan265_10060).
2) N6-(1,2-Dicarboxyethyl)-AMP => AMP. N6-(1,2-Dicarboxyethyl)-AMP <=> Fumarate + AMP (R01083, EC 4.3.2.2). Catalysed by adenylosuccinate lyase: purB (Pan265_04980).
3) AMP => ADP. ATP + AMP <=> 2 ADP (R00127, EC 2.7.4.3). Catalysed by adenylate kinase: Pan265_17880, adk (Pan265_28860).
4) ADP => ATP. ATP + NDP <=> ADP + Nucleoside triphosphate (R00331, EC 2.7.4.6). Catalysed by nucleoside-diphosphate kinase: ndk.

## Reaction sequence 7
1) Octanoyl-[acp] => [Lipoyl-carrier protein E2]-N6-octanoyl-L-lysine. Octanoyl-[acp] + Lipoyl-carrier protein E2 <=> [Lipoyl-carrier protein E2]-N6-octanoyl-L-lysine + Acyl-carrier protein (R12427, EC 2.3.1.181). Catalysed by lipoyl(octanoyl) transferase: lipB (Pan265_05000).
2) [Lipoyl-carrier protein E2]-N6-octanoyl-L-lysine => Enzyme N6-(dihydrolipoyl)lysine. [Lipoyl-carrier protein E2]-N6-octanoyl-L-lysine + [Fe-S] cluster scaffold protein carrying a [4Fe-4S]2+ cluster + 2 S-Adenosyl-L-methionine + 2 Reduced [2Fe-2S] ferredoxin + 8 H+ <=> Enzyme N6-(dihydrolipoyl)lysine + [Fe-S] cluster scaffold protein + 2 Hydrogen sulfide + 4 Fe2+ + 2 L-Methionine + 2 5'-Deoxyadenosine + 2 Oxidized [2Fe-2S] ferredoxin (R12423, EC 2.8.1.8). Catalysed by lipoyl synthase: lipA (Pan265_20040).
3) From the substrate of step 1: Octanoyl-[acp] => [Glycine cleavage system H]-N6-octanoyl-L-lysine. Octanoyl-[acp] + Glycine cleavage system H <=> [Glycine cleavage system H]-N6-octanoyl-L-lysine + Acyl-carrier protein (R12428, EC 2.3.1.181). Catalysed by lipoyl(octanoyl) transferase: lipB.
4) [Glycine cleavage system H]-N6-octanoyl-L-lysine => Dihydrolipoylprotein. [Glycine cleavage system H]-N6-octanoyl-L-lysine + [Fe-S] cluster scaffold protein carrying a [4Fe-4S]2+ cluster + 2 S-Adenosyl-L-methionine + 2 Reduced [2Fe-2S] ferredoxin + 8 H+ <=> Dihydrolipoylprotein + [Fe-S] cluster scaffold protein + 2 Hydrogen sulfide + 4 Fe2+ + 2 L-Methionine + 2 5'-Deoxyadenosine + 2 Oxidized [2Fe-2S] ferredoxin (R12424, EC 2.8.1.8). Catalysed by lipoyl synthase: lipA.

## Reaction sequence 8 (genes listed for only part of it)
1) GTP => 2,5-Diamino-6-(5-phospho-D-ribosylamino)pyrimidin-4(3H)-one. GTP + 4 H2O <=> Formate + 2,5-Diamino-6-(5-phospho-D-ribosylamino)pyrimidin-4(3H)-one + 2 Orthophosphate (R00425, EC 3.5.4.25). Catalysed by 3,4-dihydroxy 2-butanone 4-phosphate synthase / GTP cyclohydrolase II: ribBA (Pan265_24040).
2) 2,5-Diamino-6-(5-phospho-D-ribosylamino)pyrimidin-4(3H)-one => 5-Amino-6-(5'-phosphoribosylamino)uracil. 2,5-Diamino-6-(5-phospho-D-ribosylamino)pyrimidin-4(3H)-one + H2O <=> 5-Amino-6-(5'-phosphoribosylamino)uracil + Ammonia (R03459, EC 3.5.4.26). Catalysed by diaminohydroxyphosphoribosylaminopyrimidine deaminase / 5-amino-6-(5-phosphoribosylamino)uracil reductase: ribD (Pan265_27280).
3) 5-Amino-6-(5'-phosphoribosylamino)uracil => 5-Amino-6-(5'-phospho-D-ribitylamino)uracil. 5-Amino-6-(5'-phospho-D-ribitylamino)uracil + NADP+ <=> 5-Amino-6-(5'-phosphoribosylamino)uracil + NADPH + H+ (R03458, EC 1.1.1.193). Catalysed by diaminohydroxyphosphoribosylaminopyrimidine deaminase / 5-amino-6-(5-phosphoribosylamino)uracil reductase: ribD.
4) 5-Amino-6-(5'-phospho-D-ribitylamino)uracil => 5-Amino-6-(1-D-ribitylamino)uracil. Reaction R07280. No gene is listed for this step.
5) New starting compound: D-Ribulose 5-phosphate => L-3,4-Dihydroxybutan-2-one 4-phosphate. D-Ribulose 5-phosphate <=> L-3,4-Dihydroxybutan-2-one 4-phosphate + Formate (R07281, EC 4.1.99.12). Catalysed by 3,4-dihydroxy 2-butanone 4-phosphate synthase / GTP cyclohydrolase II: ribBA.
6) 5-Amino-6-(1-D-ribitylamino)uracil + L-3,4-Dihydroxybutan-2-one 4-phosphate => 6,7-Dimethyl-8-(D-ribityl)lumazine. 5-Amino-6-(1-D-ribitylamino)uracil + L-3,4-Dihydroxybutan-2-one 4-phosphate <=> 6,7-Dimethyl-8-(D-ribityl)lumazine + 2 H2O + Orthophosphate (R04457, EC 2.5.1.78). Catalysed by 6,7-dimethyl-8-ribityllumazine synthase: ribH (Pan265_18310).
7) 6,7-Dimethyl-8-(D-ribityl)lumazine => Riboflavin. 2 6,7-Dimethyl-8-(D-ribityl)lumazine <=> Riboflavin + 5-Amino-6-(1-D-ribitylamino)uracil (R00066, EC 2.5.1.9). Catalysed by riboflavin synthase: ribE (Pan265_12190).
8) Riboflavin => FMN. ATP + Riboflavin <=> ADP + FMN (R00549, EC 2.7.1.26). Catalysed by riboflavin kinase / FMN adenylyltransferase: ribF (Pan265_06520).
9) FMN => FAD. ATP + FMN <=> Diphosphate + FAD (R00161, EC 2.7.7.2). Catalysed by riboflavin kinase / FMN adenylyltransferase: ribF.

## Reaction sequence 9 (genes listed for only part of it)
1) Malonyl-[acyl-carrier protein] => Malonyl-[acp] methyl ester. Reaction R09543. No gene is listed for this step.
2) Malonyl-[acp] methyl ester => 3-Ketoglutaryl-[acp] methyl ester. Malonyl-[acp] methyl ester + Malonyl-[acyl-carrier protein] <=> 3-Ketoglutaryl-[acp] methyl ester + CO2 + Acyl-carrier protein (R10115, EC 2.3.1.179). Catalysed by 3-oxoacyl-[acyl-carrier-protein] synthase II: fabF_1 (Pan265_00840), fabF_2 (Pan265_00850), fabF_3 (Pan265_09460), fabF_4 (Pan265_23200).
3) 3-Ketoglutaryl-[acp] methyl ester => 3-Hydroxyglutaryl-[acp] methyl ester. 3-Ketoglutaryl-[acp] methyl ester + NADPH + H+ <=> 3-Hydroxyglutaryl-[acp] methyl ester + NADP+ (R10116, EC 1.1.1.100). Catalysed by 3-oxoacyl-[acyl-carrier protein] reductase: fabG_1 (Pan265_09480), Pan265_11310.
4) 3-Hydroxyglutaryl-[acp] methyl ester => Enoylglutaryl-[acp] methyl ester. 3-Hydroxyglutaryl-[acp] methyl ester <=> Enoylglutaryl-[acp] methyl ester + H2O (R10117, EC 4.2.1.59). Catalysed by 3-hydroxyacyl-[acyl-carrier-protein] dehydratase: fabZ_1 (Pan265_09910), fabZ_2 (Pan265_09930), fabZ_3 (Pan265_14140).
5) Enoylglutaryl-[acp] methyl ester => Glutaryl-[acp] methyl ester. Enoylglutaryl-[acp] methyl ester + NADPH + H+ <=> Glutaryl-[acp] methyl ester + NADP+ (R10118, EC 1.3.1.10). Catalysed by enoyl-[acyl-carrier protein] reductase I: fabI (Pan265_14520).
6) Glutaryl-[acp] methyl ester => 3-Ketopimeloyl-[acp] methyl ester. Glutaryl-[acp] methyl ester + Malonyl-[acyl-carrier protein] <=> 3-Ketopimeloyl-[acp] methyl ester + CO2 + Acyl-carrier protein (R10119, EC 2.3.1.179). Catalysed by 3-oxoacyl-[acyl-carrier-protein] synthase II: fabF_1, fabF_2, fabF_3, fabF_4.
7) 3-Ketopimeloyl-[acp] methyl ester => 3-Hydroxypimeloyl-[acp] methyl ester. 3-Ketopimeloyl-[acp] methyl ester + NADPH + H+ <=> 3-Hydroxypimeloyl-[acp] methyl ester + NADP+ (R10120, EC 1.1.1.100). Catalysed by 3-oxoacyl-[acyl-carrier protein] reductase: fabG_1, Pan265_11310.
8) 3-Hydroxypimeloyl-[acp] methyl ester => Enoylpimeloyl-[acp] methyl ester. 3-Hydroxypimeloyl-[acp] methyl ester <=> Enoylpimeloyl-[acp] methyl ester + H2O (R10121, EC 4.2.1.59). Catalysed by 3-hydroxyacyl-[acyl-carrier-protein] dehydratase: fabZ_1, fabZ_2, fabZ_3.
9) Enoylpimeloyl-[acp] methyl ester => Pimeloyl-[acyl-carrier protein] methyl ester. Enoylpimeloyl-[acp] methyl ester + NADPH + H+ <=> Pimeloyl-[acyl-carrier protein] methyl ester + NADP+ (R10122, EC 1.3.1.10). Catalysed by enoyl-[acyl-carrier protein] reductase I: fabI.
10) Pimeloyl-[acyl-carrier protein] methyl ester => Pimeloyl-[acyl-carrier protein]. Reaction R09725. No gene is listed for this step.

## Reaction sequence 10 (genes listed for only part of it)
1) L-Glutamate => L-Glutamyl-tRNA(Glu). tRNA(Glu) + L-Glutamate + ATP <=> L-Glutamyl-tRNA(Glu) + Diphosphate + AMP (R05578, EC 6.1.1.17). Catalysed by glutamyl-tRNA synthetase: Pan265_07180, gltX (Pan265_12150).
2) L-Glutamyl-tRNA(Glu) => (S)-4-Amino-5-oxopentanoate. L-Glutamyl-tRNA(Glu) + NADPH + H+ <=> (S)-4-Amino-5-oxopentanoate + tRNA(Glu) + NADP+ (R04109, EC 1.2.1.70). Catalysed by glutamyl-tRNA reductase: hemA (Pan265_21420).
3) (S)-4-Amino-5-oxopentanoate => 5-Aminolevulinate. 5-Aminolevulinate <=> (S)-4-Amino-5-oxopentanoate (R02272, EC 5.4.3.8). Catalysed by glutamate-1-semialdehyde 2,1-aminomutase: hemL (Pan265_10020).
4) 5-Aminolevulinate => Porphobilinogen. 2 5-Aminolevulinate <=> Porphobilinogen + 2 H2O (R00036, EC 4.2.1.24). Catalysed by porphobilinogen synthase: hemB (Pan265_23290).
5) Porphobilinogen => Hydroxymethylbilane. 4 Porphobilinogen + H2O <=> Hydroxymethylbilane + 4 Ammonia (R00084, EC 2.5.1.61). Catalysed by hydroxymethylbilane synthase: hemC (Pan265_01810).
6) Hydroxymethylbilane => Uroporphyrinogen III. Hydroxymethylbilane <=> Uroporphyrinogen III + H2O (R03165, EC 4.2.1.75). Catalysed by uroporphyrinogen III methyltransferase / synthase: nasF (Pan265_14160).
7) Uroporphyrinogen III => Coproporphyrinogen III. Uroporphyrinogen III <=> Coproporphyrinogen III + 4 CO2 (R03197, EC 4.1.1.37). Catalysed by uroporphyrinogen decarboxylase: Pan265_02130, Pan265_12840.
8) Coproporphyrinogen III => Protoporphyrinogen IX. Reaction R03220 or R06895. No gene is listed for this step.
9) Protoporphyrinogen IX => Protoporphyrin. Reaction R03222 or R09489 or R12605. No gene is listed for this step.
10) Protoporphyrin => Heme. Reaction R00310. No gene is listed for this step.

## Reaction sequence 11 (genes listed for only part of it)
1) L-Glutamyl-tRNA(Glu) => (S)-4-Amino-5-oxopentanoate. Reaction R04109 (hemA), as in step 2 of reaction sequence 10.
2) (S)-4-Amino-5-oxopentanoate => 5-Aminolevulinate. Reaction R02272 (hemL), as in step 3 of reaction sequence 10.
3) 5-Aminolevulinate => Porphobilinogen. Reaction R00036 (hemB), as in step 4 of reaction sequence 10.
4) Porphobilinogen => Hydroxymethylbilane. Reaction R00084 (hemC), as in step 5 of reaction sequence 10.
5) Hydroxymethylbilane => Uroporphyrinogen III. Reaction R03165 (nasF), as in step 6 of reaction sequence 10.
6) Uroporphyrinogen III => Precorrin 2. 2 S-Adenosyl-L-methionine + Uroporphyrinogen III <=> 2 S-Adenosyl-L-homocysteine + Precorrin 2 (R03194, EC 2.1.1.107). Catalysed by uroporphyrinogen III methyltransferase / synthase: nasF.
7) Precorrin 2 => Sirohydrochlorin. Precorrin 2 + NAD+ <=> Sirohydrochlorin + NADH + H+ (R03947, EC 1.3.1.76). Catalysed by precorrin-2 dehydrogenase: sirC (Pan265_21400).
8) Sirohydrochlorin => Siroheme. Reaction R02864. No gene is listed for this step.

## Reaction sequence 12
1) L-Glutamine => Carbamoyl phosphate. 2 ATP + L-Glutamine + HCO3- + H2O <=> 2 ADP + Orthophosphate + L-Glutamate + Carbamoyl phosphate (R00575, EC 6.3.5.5). Catalysed by carbamoyl-phosphate synthase large subunit: carB (Pan265_22040); carbamoyl-phosphate synthase small subunit: carA (Pan265_11480).
2) Carbamoyl phosphate => N-Carbamoyl-L-aspartate. Carbamoyl phosphate + L-Aspartate <=> Orthophosphate + N-Carbamoyl-L-aspartate (R01397, EC 2.1.3.2). Catalysed by aspartate carbamoyltransferase catalytic subunit: pyrB (Pan265_15980).
3) N-Carbamoyl-L-aspartate => (S)-Dihydroorotate. (S)-Dihydroorotate + H2O <=> N-Carbamoyl-L-aspartate (R01993, EC 3.5.2.3). Catalysed by dihydroorotase: pyrC (Pan265_12390).
4) (S)-Dihydroorotate => Orotate. (S)-Dihydroorotate + Quinone <=> Orotate + Hydroquinone (R01868, EC 1.3.5.2). Catalysed by dihydroorotate dehydrogenase: pyrDB (Pan265_14840).
5) Orotate + 5-Phospho-alpha-D-ribose 1-diphosphate => Orotidine 5'-phosphate. Orotidine 5'-phosphate + Diphosphate <=> Orotate + 5-Phospho-alpha-D-ribose 1-diphosphate (R01870, EC 2.4.2.10). Catalysed by orotate phosphoribosyltransferase: pyrE (Pan265_25770).
6) Orotidine 5'-phosphate => UMP. Orotidine 5'-phosphate <=> UMP + CO2 (R00965, EC 4.1.1.23). Catalysed by orotidine-5'-phosphate decarboxylase: Pan265_16400.

## Reaction sequence 13 (genes listed for only part of it)
1) Chorismate => 3-[(1-Carboxyvinyl)oxy]benzoate. Chorismate <=> 3-[(1-Carboxyvinyl)oxy]benzoate + H2O (R10666, EC 4.2.1.151). Catalysed by chorismate dehydratase: mqnA (Pan265_20090).
2) 3-[(1-Carboxyvinyl)oxy]benzoate => 6-Amino-6-deoxyfutalosine. S-Adenosyl-L-methionine + 3-[(1-Carboxyvinyl)oxy]benzoate + H2O <=> 6-Amino-6-deoxyfutalosine + L-Methionine + HCO3- (R10667, EC 2.5.1.120). Catalysed by aminodeoxyfutalosine synthase: mqnE_1 (Pan265_11320).
3) 6-Amino-6-deoxyfutalosine => Futalosine. 6-Amino-6-deoxyfutalosine + H2O <=> Futalosine + Ammonia (R10695, EC 3.5.4.40). Catalysed by aminodeoxyfutalosine deaminase: Pan265_07110.
4) Futalosine => Dehypoxanthine futalosine. Reaction R08587. No gene is listed for this step.
5) Dehypoxanthine futalosine => Cyclic dehypoxanthine futalosine. Dehypoxanthine futalosine + S-Adenosyl-L-methionine <=> Cyclic dehypoxanthine futalosine + 5'-Deoxyadenosine + L-Methionine (R08588, EC 1.21.98.1). Catalysed by cyclic dehypoxanthinyl futalosine synthase: mqnE_2 (Pan265_21350).
6) Cyclic dehypoxanthine futalosine => 1,4-Dihydroxy-6-naphthoate. Cyclic dehypoxanthine futalosine <=> 1,4-Dihydroxy-6-naphthoate + Glycerone (R08589, EC 4.1.99.29). Catalysed by 5,8-dihydroxy-2-naphthoate synthase: mqnD (Pan265_26400).

## Reaction sequence 14 (genes listed for only part of it)
1) Tetrahydrofolate => 5,10-Methylenetetrahydrofolate. 5,10-Methylenetetrahydrofolate + Glycine + H2O <=> Tetrahydrofolate + L-Serine (R00945, EC 2.1.2.1). Catalysed by glycine hydroxymethyltransferase: glyA (Pan265_07290).
2) 5,10-Methylenetetrahydrofolate <=> 5,10-Methenyltetrahydrofolate. 5,10-Methylenetetrahydrofolate + NADP+ <=> 5,10-Methenyltetrahydrofolate + NADPH (R01220, EC 1.5.1.5). Catalysed by methylenetetrahydrofolate dehydrogenase (NADP+) / methenyltetrahydrofolate cyclohydrolase: folD (Pan265_11600).
3) 5,10-Methenyltetrahydrofolate <=> 10-Formyltetrahydrofolate. 5,10-Methenyltetrahydrofolate + H2O <=> 10-Formyltetrahydrofolate + H+ (R01655, EC 3.5.4.9). Catalysed by methylenetetrahydrofolate dehydrogenase (NADP+) / methenyltetrahydrofolate cyclohydrolase: folD.
4) 10-Formyltetrahydrofolate => Tetrahydrofolate. Reaction R00943. No gene is listed for this step.

## Reaction sequence 15 (genes listed for only part of it)
1) Glycine + NAD+ => ADP-5-ethyl-4-methylthiazole-2-carboxylate. Reaction R12026. No gene is listed for this step.
2) ADP-5-ethyl-4-methylthiazole-2-carboxylate => 2-(2-Carboxy-4-methylthiazol-5-yl)ethyl phosphate. Reaction R10711. No gene is listed for this step.
3) New starting compound: Aminoimidazole ribotide => 4-Amino-2-methyl-5-(phosphooxymethyl)pyrimidine. Aminoimidazole ribotide + S-Adenosyl-L-methionine <=> 4-Amino-2-methyl-5-(phosphooxymethyl)pyrimidine + 5'-Deoxyadenosine + L-Methionine + Formate + CO (R03472, EC 4.1.99.17). Catalysed by phosphomethylpyrimidine synthase: thiC (Pan265_19240).
4) 4-Amino-2-methyl-5-(phosphooxymethyl)pyrimidine => 4-Amino-5-hydroxymethyl-2-methylpyrimidine diphosphate. Reaction R04509. No gene is listed for this step.
5) 4-Amino-5-hydroxymethyl-2-methylpyrimidine diphosphate + 2-(2-Carboxy-4-methylthiazol-5-yl)ethyl phosphate => Thiamin monophosphate. 4-Amino-5-hydroxymethyl-2-methylpyrimidine diphosphate + 2-(2-Carboxy-4-methylthiazol-5-yl)ethyl phosphate <=> Thiamin monophosphate + Diphosphate + CO2 (R10712, EC 2.5.1.3). Catalysed by thiamine-phosphate pyrophosphorylase: thiE (Pan265_23040).
6) Thiamin monophosphate => Thiamin diphosphate. ATP + Thiamin monophosphate <=> ADP + Thiamin diphosphate (R00617, EC 2.7.4.16). Catalysed by thiamine-monophosphate kinase: thiL (Pan265_08050).

## Reaction sequence 16 (genes listed for only part of it)
1) Siroheme => 12,18-Didecarboxysiroheme. Reaction R12000. No gene is listed for this step.
2) 12,18-Didecarboxysiroheme <=> Fe-coproporphyrin III (R12001). Catalysed by Fe-coproporphyrin III synthase: chuR_2 (Pan265_21960).
3) Fe-coproporphyrin III => Heme. Fe-coproporphyrin III + 2 S-Adenosyl-L-methionine <=> Heme + 2 CO2 + 2 5'-Deoxyadenosine + 2 L-Methionine (R12002, EC 1.3.98.6). Catalysed by AdoMet-dependent heme synthase: albA (Pan265_21970).

## Further reactions
* 1-Deoxy-D-xylulose 5-phosphate + Iminoglycine + Thiocarboxy-[sulfur-carrier protein] => 2-[(2R,5Z)-2-Carboxy-4-methylthiazol-5(2H)-ylidene]ethyl phosphate. 1-Deoxy-D-xylulose 5-phosphate + Iminoglycine + Thiocarboxy-[sulfur-carrier protein] <=> 2-[(2R,5Z)-2-Carboxy-4-methylthiazol-5(2H)-ylidene]ethyl phosphate + Sulfur-carrier protein + 2 H2O (R10247, EC 2.8.1.10). Catalysed by thiazole synthase: thiG (Pan265_23130).
* Demethylmenaquinol => Menaquinol. Demethylmenaquinol + S-Adenosyl-L-methionine <=> Menaquinol + S-Adenosyl-L-homocysteine (R09736, EC 2.1.1.163). Catalysed by demethylmenaquinone methyltransferase / 2-methoxy-6-polyprenyl-1,4-benzoquinol methylase: ubiE_3 (Pan265_12520).
* 4-Hydroxybenzoate + all-trans-Polyprenyl diphosphate => 4-Hydroxy-3-polyprenylbenzoate. all-trans-Polyprenyl diphosphate + 4-Hydroxybenzoate <=> 4-Hydroxy-3-polyprenylbenzoate + Diphosphate (R05000, EC 2.5.1.39). Catalysed by 4-hydroxybenzoate polyprenyltransferase: ubiA (Pan265_07420).
* 4-Hydroxy-3-polyprenylbenzoate => 2-Polyprenylphenol. 2-Polyprenylphenol + CO2 <=> 4-Hydroxy-3-polyprenylbenzoate (R04985, EC 4.1.1.98). Catalysed by 4-hydroxy-3-polyprenylbenzoate decarboxylase: ubiD (Pan265_14940).
* 2-Methoxy-6-all-trans-polyprenyl-1,4-benzoquinol => 5-Methoxy-2-methyl-3-(all-trans-polyprenyl)benzene-1,4-diol. S-Adenosyl-L-methionine + 2-Methoxy-6-all-trans-polyprenyl-1,4-benzoquinol <=> S-Adenosyl-L-homocysteine + 5-Methoxy-2-methyl-3-(all-trans-polyprenyl)benzene-1,4-diol (R09737, EC 2.1.1.201). Catalysed by demethylmenaquinone methyltransferase / 2-methoxy-6-polyprenyl-1,4-benzoquinol methylase: ubiE_3.
* Cob(II)yrinate a,c diamide => Adenosyl cobyrinate a,c diamide. 2 ATP + 2 Cob(II)yrinate a,c diamide + [Reduced NADPH---hemoprotein reductase] <=> 2 Triphosphate + 2 Adenosyl cobyrinate a,c diamide + [Oxidized NADPH---hemoprotein reductase] (R12184, EC 2.5.1.17). Catalysed by cob(I)alamin adenosyltransferase: yvqK (Pan265_15720).
* N1-(5-Phospho-alpha-D-ribosyl)-5,6-dimethylbenzimidazole => alpha-Ribazole. N1-(5-Phospho-alpha-D-ribosyl)-5,6-dimethylbenzimidazole + H2O <=> alpha-Ribazole + Orthophosphate (R04594, EC 3.1.3.73). Catalysed by ribonuclease H / adenosylcobalamin/alpha-ribazole phosphatase: rnhA (Pan265_17470).
* D-Fructose 6-phosphate => D-Mannose 6-phosphate. D-Mannose 6-phosphate <=> D-Fructose 6-phosphate (R00772, EC 5.3.1.8). Catalysed by mannose-6-phosphate isomerase: gmuF (Pan265_14390).
* GDP-mannose <=> GDP-L-galactose (R00889, EC 5.1.3.18). Catalysed by GDP-D-mannose 3', 5'-epimerase: gerKI (Pan265_07920).
* 6-(Hydroxymethyl)-7,8-dihydropterin => Dihydropteroate. 6-(Hydroxymethyl)-7,8-dihydropterin + 4-Aminobenzoate <=> Dihydropteroate + H2O (R03066, EC 2.5.1.15). Catalysed by dihydropteroate synthase: folP (Pan265_27230).
* 6-Hydroxymethyl-7,8-dihydropterin diphosphate => Dihydropteroate. 6-Hydroxymethyl-7,8-dihydropterin diphosphate + 4-Aminobenzoate <=> Diphosphate + Dihydropteroate (R03067, EC 2.5.1.15). Catalysed by dihydropteroate synthase: folP.
* Dihydropteroate => Dihydrofolate. ATP + Dihydropteroate + L-Glutamate <=> ADP + Orthophosphate + Dihydrofolate (R02237, EC 6.3.2.12, 6.3.2.17). Catalysed by dihydrofolate synthase / folylpolyglutamate synthase: Pan265_10370.
* Dihydrofolate <=> Tetrahydrofolate. Tetrahydrofolate + NAD+ <=> Dihydrofolate + NADH + H+ (R00936, EC 1.5.1.3). Catalysed by dihydrofolate reductase: dhfrIII (Pan265_09680).
* Dihydrofolate <=> Tetrahydrofolate. Tetrahydrofolate + NADP+ <=> Dihydrofolate + NADPH + H+ (R00939, EC 1.5.1.3). Catalysed by dihydrofolate reductase: dhfrIII.
* UDP-glucose => UDP-glucuronate. UDP-glucose + H2O + 2 NAD+ <=> UDP-glucuronate + 2 NADH + 2 H+ (R00286, EC 1.1.1.22). Catalysed by UDPglucose 6-dehydrogenase: algD (Pan265_06320), tuaD (Pan265_07150).
* 3-Amino-2-oxopropyl phosphate => Pyridoxine phosphate. 3-Amino-2-oxopropyl phosphate + 1-Deoxy-D-xylulose 5-phosphate <=> Pyridoxine phosphate + Orthophosphate + 2 H2O (R05838, EC 2.6.99.2). Catalysed by pyridoxine 5-phosphate synthase: pdxJ (Pan265_22110).
* Pyridoxine phosphate => Pyridoxal phosphate. Pyridoxine phosphate + Oxygen <=> Hydrogen peroxide + Pyridoxal phosphate (R00278, EC 1.4.3.5). Catalysed by pyridoxamine 5'-phosphate oxidase: pdxH (Pan265_06420).
* Thiamin monophosphate => Thiamine. Thiamin monophosphate + H2O <=> Thiamine + Orthophosphate (R02135, EC 3.1.3.1). Catalysed by alkaline phosphatase: phoA (Pan265_19060), phoB_2 (Pan265_24130).
* 8-Amino-7-(carboxyamino)nonanoate => Dethiobiotin. 8-Amino-7-(carboxyamino)nonanoate + ATP <=> Dethiobiotin + ADP + Orthophosphate (R12934, EC 6.3.3.3). Catalysed by dethiobiotin synthetase: bioD1.
* 7,8-Dihydroneopterin 3'-triphosphate => 7,8-Dihydroneopterin. 7,8-Dihydroneopterin 3'-triphosphate + 3 H2O <=> 7,8-Dihydroneopterin + 3 Orthophosphate (R04620, EC 3.1.3.1). Catalysed by alkaline phosphatase: phoA, phoB_2; alkaline phosphatase D: phoD (Pan265_11380).
* Chorismate => 4-Amino-4-deoxychorismate. Chorismate + L-Glutamine <=> 4-Amino-4-deoxychorismate + L-Glutamate (R01716, EC 2.6.1.85). Catalysed by para-aminobenzoate synthetase component I: pabB (Pan265_17860).
* Heme => Heme O. Heme + H2O + trans,trans-Farnesyl diphosphate <=> Heme O + Diphosphate (R07411, EC 2.5.1.141). Catalysed by heme o synthase: ctaB (Pan265_07030).
* Heme O => Heme A. Heme O + H2O + 2 Acceptor <=> Heme A + 2 Reduced acceptor (R07412, EC 1.17.99.9). Catalysed by heme a synthase: ctaA (Pan265_07040).
* GTP => 7,8-Dihydroneopterin 3'-triphosphate. GTP + H2O <=> 7,8-Dihydroneopterin 3'-triphosphate + Formate (R00424, EC 3.5.4.16). Catalysed by GTP cyclohydrolase IB: folE2 (Pan265_15750).
* 7,8-Dihydroneopterin 3'-triphosphate => 6-Pyruvoyltetrahydropterin. 7,8-Dihydroneopterin 3'-triphosphate <=> 6-Pyruvoyltetrahydropterin + Triphosphate (R04286, EC 4.2.3.12). Catalysed by 6-pyruvoyltetrahydropterin/6-carboxytetrahydropterin synthase: Pan265_00500, queD (Pan265_20160), Pan265_28560.
* 4-Methyl-5-(2-phosphooxyethyl)thiazole + 4-Amino-5-hydroxymethyl-2-methylpyrimidine diphosphate => Thiamin monophosphate. 4-Amino-5-hydroxymethyl-2-methylpyrimidine diphosphate + 4-Methyl-5-(2-phosphooxyethyl)thiazole <=> Diphosphate + Thiamin monophosphate (R03223, EC 2.5.1.3). Catalysed by thiamine-phosphate pyrophosphorylase: thiE.
* NAD+ => NADP+. ATP + NAD+ <=> ADP + NADP+ (R00104, EC 2.7.1.23). Catalysed by NAD+ kinase: ppnK (Pan265_17730).
* Dihydrofolate <=> Folate. Dihydrofolate + NAD+ <=> Folate + NADH + H+ (R02235, EC 1.5.1.3). Catalysed by dihydrofolate reductase: dhfrIII.
* Folate => Tetrahydrofolate. Tetrahydrofolate + 2 NAD+ <=> Folate + 2 NADH + 2 H+ (R00937, EC 1.5.1.3). Catalysed by dihydrofolate reductase: dhfrIII.
* Tetrahydrofolate <=> THF-L-glutamate. ATP + Tetrahydrofolate + L-Glutamate <=> ADP + Orthophosphate + THF-L-glutamate (R00942, EC 6.3.2.17). Catalysed by dihydrofolate synthase / folylpolyglutamate synthase: Pan265_10370.
* Folate => Tetrahydrofolate. Tetrahydrofolate + 2 NADP+ <=> Folate + 2 NADPH + 2 H+ (R00940, EC 1.5.1.3). Catalysed by dihydrofolate reductase: dhfrIII.
* Dihydrofolate <=> Folate. Dihydrofolate + NADP+ <=> Folate + NADPH + H+ (R02236, EC 1.5.1.3). Catalysed by dihydrofolate reductase: dhfrIII.
* UDP-glucuronate <=> UDP-D-galacturonate (R01385, EC 5.1.3.6). Catalysed by UDP-glucuronate 4-epimerase: Pan265_02480.
* Enzyme N6-(dihydrolipoyl)lysine <=> Enzyme N6-(lipoyl)lysine. Enzyme N6-(dihydrolipoyl)lysine + NAD+ <=> Enzyme N6-(lipoyl)lysine + NADH + H+ (R07618, EC 1.8.1.4). Catalysed by dihydrolipoyl dehydrogenase: lpd_1 (Pan265_00970), lpd_2 (Pan265_18550).
* L-Methionine => S-Adenosyl-L-methionine. Orthophosphate + Diphosphate + S-Adenosyl-L-methionine <=> ATP + L-Methionine + H2O (R00177, EC 2.5.1.6). Catalysed by S-adenosylmethionine synthetase: metK (Pan265_08320).
* Cob(I)alamin => Cobamide coenzyme. ATP + Cob(I)alamin <=> Triphosphate + Cobamide coenzyme (R01492, EC 2.5.1.17). Catalysed by cob(I)alamin adenosyltransferase: yvqK.
* L-Cysteine => [Enzyme]-S-sulfanylcysteine. [Enzyme]-cysteine + L-Cysteine <=> [Enzyme]-S-sulfanylcysteine + L-Alanine (R07460, EC 2.8.1.7). Catalysed by cysteine desulfurase: nifS (Pan265_25750), iscS (Pan265_28840).
* 7,8-Dihydrobiopterin => Tetrahydrobiopterin. Tetrahydrobiopterin + NADP+ <=> 7,8-Dihydrobiopterin + NADPH + H+ (R11765, EC 1.5.1.3). Catalysed by dihydrofolate reductase: dhfrIII.
* THF-polyglutamate <=> THF-polyglutamate. ATP + THF-polyglutamate(n) + L-Glutamate <=> ADP + Orthophosphate + THF-polyglutamate(n+1) (R04241, EC 6.3.2.17). Catalysed by dihydrofolate synthase / folylpolyglutamate synthase: Pan265_10370.

## Other genes on the map
* folK (Pan265_20180): 2-amino-4-hydroxy-6-hydroxymethyldihydropteridine pyrophosphokinase [K00950; EC 2.7.6.3]

This pathway is Biosynthesis of cofactors - Mucisphaera calidilacus.
KEGG pathway mcad01240
Class: Pathway map

## Modules complete in this genome
* Adenine ribonucleotide biosynthesis, IMP => ADP,ATP (M00049)
* Pyrimidine ribonucleotide biosynthesis, UMP => UDP/UTP,CDP/CTP (M00052)
* NAD biosynthesis, aspartate => quinolinate => NAD (M00115)
* Pantothenate biosynthesis, valine/L-aspartate => pantothenate (M00119)
* Coenzyme A biosynthesis, pantothenate => CoA (M00120)
* Biotin biosynthesis, pimeloyl-ACP/CoA => biotin (M00123)
* Lipoic acid biosynthesis, plants and bacteria, octanoyl-ACP => dihydrolipoyl-E2/H (M00881)
